Pathway: Novobiocin biosynthesis - Moraxella catarrhalis 25240
KEGG pathway mcs00401
Organism: Moraxella catarrhalis 25240 (Prokaryotes > Bacteria > other Gammaproteobacteria > Moraxella)
Genes are placed on KEGG's reference pathway by orthology. The organism may not use every step.
Class: Metabolism > Biosynthesis of other secondary metabolites

[Reactions]
- L-Tyrosine <=> 3-(4-Hydroxyphenyl)pyruvate. L-Tyrosine + 2-Oxoglutarate <=> 3-(4-Hydroxyphenyl)pyruvate + L-Glutamate (R00734, EC 2.6.1.57, 2.6.1.9). Catalysed by histidinol-phosphate aminotransferase: hisC (DR90_214); aromatic-amino-acid transaminase: tyrB (DR90_153).
- Prephenate => 3-(4-Hydroxyphenyl)pyruvate. Prephenate + NAD+ <=> 3-(4-Hydroxyphenyl)pyruvate + CO2 + NADH + H+ (R01728, EC 1.3.1.12). Catalysed by cyclohexadieny/prephenate dehydrogenase / 3-phosphoshikimate 1-carboxyvinyltransferase: aroA (DR90_991).
